A KEGG organism pathway
Organism: Leptolyngbya sp. PCC 7376 (Prokaryotes > Bacteria > Cyanobacteriota > Picosynechococcus)
Genes are placed on KEGG's reference pathway by orthology. The organism may not use every step.

[Reactions]
UDP-glucose <=> UDP-glucuronate. UDP-glucose + H2O + 2 NAD+ <=> UDP-glucuronate + 2 NADH + 2 H+ (R00286, EC 1.1.1.22). Catalysed by UDPglucose 6-dehydrogenase: Lepto7376_1940.
D-Ribulose 5-phosphate <=> D-Xylulose 5-phosphate (R01529, EC 5.1.3.1). Catalysed by ribulose-phosphate 3-epimerase: Lepto7376_2777.
D-Ribulose <=> D-Ribulose 5-phosphate. ATP + D-Ribulose <=> ADP + D-Ribulose 5-phosphate (R01526, EC 2.7.1.47). Catalysed by D-ribulokinase: Lepto7376_2559.

The pathway described above: Pentose and glucuronate interconversions - Leptolyngbya sp. PCC 7376
KEGG pathway lep00040
Class: Metabolism > Carbohydrate metabolism
